Cardiolipin Biosynthesis CL(i-16:0/i-16:0/18:0/24:0) (PW546095)

Organism: Mus musculus
Category: Metabolic
Propagated by homology from PW466657

Description:
Cardiolipin (CL) is an important component of the inner mitochondrial membrane where it constitutes about 20% of the total lipid composition. It is essential for the optimal function of numerous enzymes that are involved in mitochondrial energy metabolism (Wikipedia). Cardiolipin biosynthesis occurs mainly in the mitochondria, but there also exists an alternative synthesis route for CDP-diacylglycerol that takes place in the endoplasmic reticulum. This second route may supplement this pathway. All membrane-localized enzymes are coloured dark green in the image. First, dihydroxyacetone phosphate (or glycerone phosphate) from glycolysis is used by the cytosolic enzyme glycerol-3-phosphate dehydrogenase [NAD(+)] to synthesize sn-glycerol 3-phosphate. Second, the mitochondrial outer membrane enzyme glycerol-3-phosphate acyltransferase esterifies an acyl-group to the sn-1 position of sn-glycerol 3-phosphate to form 1-acyl-sn-glycerol 3-phosphate (lysophosphatidic acid or LPA). Third, the enzyme 1-acyl-sn-glycerol-3-phosphate acyltransferase converts LPA into phosphatidic acid (PA or 1,2-diacyl-sn-glycerol 3-phosphate) by esterifying an acyl-group to the sn-2 position of the glycerol backbone. PA is then transferred to the inner mitochondrial membrane to continue cardiolipin synthesis. Fourth, magnesium-dependent phosphatidate cytidylyltransferase catalyzes the conversion of PA into CDP-diacylglycerol. Fifth, CDP-diacylglycerol--glycerol-3-phosphate 3-phosphatidyltransferase synthesizes phosphatidylglycerophosphate (PGP). Sixth, phosphatidylglycerophosphatase and protein-tyrosine phosphatase dephosphorylates PGP to form phosphatidylglycerol (PG). Last, cardiolipin synthase catalyzes the synthesis of cardiolipin by transferring a phosphatidyl group from a second CDP-diacylglycerol to PG. It requires a divalent metal cation cofactor.

Proteins:
Glycerol-3-phosphate dehydrogenase [NAD(+)], cytoplasmic (Gpd1, P13707); Glycerol-3-phosphate dehydrogenase [NAD(+)], cytoplasmic (Gpd1, Q5DTS5); 1-Acyl-sn-glycerol-3-phosphate acyltransferase epsilon (Agpat5, Q9D1E8); 1-acyl-sn-glycerol-3-phosphate acyltransferase epsilon (Agpat5, Q8CGN6); Phosphatidate cytidylyltransferase 2 (Cds2, Q99L43); Phosphatidate cytidylyltransferase 2 (Cds2, Q6NSU1); CDP-diacylglycerol--glycerol-3-phosphate 3-phosphatidyltransferase, mitochondrial (Pgs1, Q8BHF7); CDP-diacylglycerol--glycerol-3-phosphate 3-phosphatidyltransferase, mitochondrial (Pgs1, Q8R4R7); Phosphatidylglycerophosphatase and protein-tyrosine phosphatase 1 (Ptpmt1, Q66GT5); Phosphatidylglycerophosphatase and protein-tyrosine phosphatase 1 (Ptpmt1, Q9D622); Glycerol-3-phosphate acyltransferase; Cardiolipin synthase

Genes in the diagram:
Gpam, Crls1

Metabolites:
CDP-DG(18:0/24:0); CDP-DG(i-16:0/i-16:0); Coenzyme A; Cytidine monophosphate; Cytidine triphosphate; Dihydroxyacetone phosphate; Glycerol 3-phosphate; Hydrogen Ion; Isohexadecanoyl-CoA; NAD; NADH; PG(16:0/16:0); Phosphate; Pyrophosphate; Water

Reactions among these elements:
1. Dihydroxyacetone phosphate + NADH => Glycerol 3-phosphate + NAD; catalyst: Glycerol-3-phosphate dehydrogenase [NAD(+)], cytoplasmic (Gpd1)